A KEGG organism pathway
Organism: Bradyrhizobium genosp. L (Prokaryotes > Bacteria > Alphaproteobacteria > Bradyrhizobium) (part 3 of 3)
Projected from a reference pathway through KEGG orthologs, so not all of it need apply to this organism.

Further reactions:
2-Dehydro-3-deoxy-L-rhamnonate <=> 2,4-Diketo-3-deoxy-L-fuconate. 2-Dehydro-3-deoxy-L-rhamnonate + NAD+ <=> 2,4-Diketo-3-deoxy-L-fuconate + NADH + H+ (R11339, EC 1.1.1.401). Catalysed by 2-dehydro-3-deoxy-L-rhamnonate dehydrogenase (NAD+): IC762_15070.
(4R,7R)-4-Isopropenyl-7-methyl-2-oxo-oxepanone <=> (3R)-6-Hydroxy-3-isopropenyl-heptanoate. (4R,7R)-4-Isopropenyl-7-methyl-2-oxo-oxepanone + H2O <=> (3R)-6-Hydroxy-3-isopropenyl-heptanoate (R06390, EC 3.1.1.83). Catalysed by epsilon-lactone hydrolase: IC762_01295.
Cyclohexanone <=> epsilon-Caprolactone. Cyclohexanone + Oxygen + NADPH + H+ <=> epsilon-Caprolactone + NADP+ + H2O (R02231, EC 1.14.13.22). Catalysed by cyclohexanone monooxygenase: IC762_34865.
epsilon-Caprolactone <=> 6-Hydroxyhexanoic acid. epsilon-Caprolactone + H2O <=> 6-Hydroxyhexanoic acid (R03751, EC 3.1.1.17, 3.1.1.83). Catalysed by gluconolactonase: IC762_07715, IC762_08360, IC762_08855, IC762_10535, IC762_10655, IC762_11480, IC762_22365; epsilon-lactone hydrolase: IC762_01295.
4-Hydroxyphenylacetate <=> 3,4-Dihydroxyphenylacetate. 4-Hydroxyphenylacetate + Oxygen + NADH + H+ <=> 3,4-Dihydroxyphenylacetate + NAD+ + H2O (R02698, EC 1.14.14.9). Catalysed by 4-hydroxyphenylacetate 3-monooxygenase: IC762_14365, IC762_29510.
N-Succinyl-LL-2,6-diaminoheptanedioate <=> LL-2,6-Diaminoheptanedioate. N-Succinyl-LL-2,6-diaminoheptanedioate + H2O <=> Succinate + LL-2,6-Diaminoheptanedioate (R02734, EC 3.5.1.18). Catalysed by succinyl-diaminopimelate desuccinylase: dapE (IC762_34300).
LL-2,6-Diaminoheptanedioate <=> meso-2,6-Diaminoheptanedioate (R02735, EC 5.1.1.7). Catalysed by diaminopimelate epimerase: IC762_01800.
meso-2,6-Diaminoheptanedioate <=> L-Lysine. meso-2,6-Diaminoheptanedioate <=> L-Lysine + CO2 (R00451, EC 4.1.1.20). Catalysed by diaminopimelate decarboxylase: lysA (IC762_31640).
Vanillate <=> 3,4-Dihydroxybenzoate. Vanillate + Oxygen + NADH + H+ <=> 3,4-Dihydroxybenzoate + NAD+ + H2O + Formaldehyde (R05274, EC 1.14.13.82). Catalysed by vanillate monooxygenase: IC762_08185; vanillate monooxygenase ferredoxin subunit: IC762_08195.
Vanillate <=> 5-Carboxyvanillic acid. 5-Carboxyvanillic acid <=> Vanillate + CO2 (R09278). Catalysed by 5-carboxyvanillate decarboxylase: IC762_21795.
L-Fuculose 1-phosphate <=> (S)-Lactaldehyde + Glycerone phosphate. L-Fuculose 1-phosphate <=> Glycerone phosphate + (S)-Lactaldehyde (R02262, EC 4.1.2.17). Catalysed by L-fuculose-phosphate aldolase: IC762_11170, IC762_11280.
2-Hydroxycyclohexan-1-one <=> 1-Oxa-2-oxo-3-hydroxycycloheptane. NADPH + 2-Hydroxycyclohexan-1-one + H+ + Oxygen <=> NADP+ + 1-Oxa-2-oxo-3-hydroxycycloheptane + H2O (R06622, EC 1.14.13.22). Catalysed by cyclohexanone monooxygenase: IC762_34865.
2-Carboxy-2,5-dihydro-5-oxofuran-2-acetate <=> 3-Carboxy-cis,cis-muconate (R03307, EC 5.5.1.2). Catalysed by 3-carboxy-cis,cis-muconate cycloisomerase: IC762_23320, pcaB (IC762_33385).
2-Carboxy-2,5-dihydro-5-oxofuran-2-acetate <=> 2-Oxo-2,3-dihydrofuran-5-acetate. 2-Carboxy-2,5-dihydro-5-oxofuran-2-acetate <=> 2-Oxo-2,3-dihydrofuran-5-acetate + CO2 (R03470, EC 4.1.1.44). Catalysed by 4-carboxymuconolactone decarboxylase: IC762_02630, IC762_15445, IC762_21760, IC762_23340, IC762_31625, IC762_33390, IC762_34450, IC762_34505.
Geranoyl-CoA <=> 3-(4-Methylpent-3-en-1-yl)pent-2-enedioyl-CoA. ATP + Geranoyl-CoA + HCO3- <=> ADP + Orthophosphate + 3-(4-Methylpent-3-en-1-yl)pent-2-enedioyl-CoA (R03494, EC 6.4.1.5). Catalysed by geranyl-CoA carboxylase alpha subunit: IC762_34735; geranyl-CoA carboxylase beta subunit: IC762_34740.
3-Hydroxy-3-(4-methylpent-3-en-1-yl)glutaryl-CoA <=> 7-Methyl-3-oxo-6-octenoyl-CoA. 3-Hydroxy-3-(4-methylpent-3-en-1-yl)glutaryl-CoA <=> 7-Methyl-3-oxo-6-octenoyl-CoA + Acetate (R08090, EC 4.1.3.4). Catalysed by hydroxymethylglutaryl-CoA lyase: IC762_00680, IC762_17365.
(2E)-5-Methylhexa-2,4-dienoyl-CoA <=> 3-Hydroxy-5-methylhex-4-enoyl-CoA. (2E)-5-Methylhexa-2,4-dienoyl-CoA + H2O <=> 3-Hydroxy-5-methylhex-4-enoyl-CoA (R08093, EC 4.2.1.17). Catalysed by enoyl-CoA hydratase: IC762_11890; 3-hydroxyacyl-CoA dehydrogenase / enoyl-CoA hydratase / 3-hydroxybutyryl-CoA epimerase: IC762_08375, IC762_14280, IC762_33535.
3-Hydroxy-5-methylhex-4-enoyl-CoA <=> 5-Methyl-3-oxo-4-hexenoyl-CoA. 3-Hydroxy-5-methylhex-4-enoyl-CoA + NAD+ <=> 5-Methyl-3-oxo-4-hexenoyl-CoA + NADH + H+ (R08094, EC 1.1.1.35). Catalysed by 3-hydroxyacyl-CoA dehydrogenase / enoyl-CoA hydratase / 3-hydroxybutyryl-CoA epimerase: IC762_08375, IC762_14280, IC762_33535.
(S)-Mandelate <=> (R)-Mandelate (R03791, EC 5.1.2.2). Catalysed by mandelate racemase: IC762_20165.
4-Hydroxyphenylglyoxylate <=> 4-Hydroxybenzaldehyde. 4-Hydroxyphenylglyoxylate <=> 4-Hydroxybenzaldehyde + CO2 (R02672, EC 4.1.1.7). Catalysed by benzoylformate decarboxylase: IC762_05640, IC762_06015, IC762_28265.
(S)-4-Hydroxymandelate <=> (R)-4-Hydroxymandelate (R04161, EC 5.1.2.2). Catalysed by mandelate racemase: IC762_20165.
Chloranil <=> Tetrachlorohydroquinone. Tetrachlorohydroquinone + NAD+ <=> Chloranil + NADH + H+ (R11585, EC 1.1.1.404). Catalysed by tetrachlorobenzoquinone reductase: IC762_13675.
2-Chloromaleylacetate <=> 2-Maleylacetate. 2-Chloromaleylacetate + NADH <=> 2-Maleylacetate + NAD+ + Cl- (R05355, EC 1.3.1.32). Catalysed by maleylacetate reductase: IC762_28460, IC762_34695.
O-Phospho-L-serine <=> 3-Phosphonooxypyruvate. O-Phospho-L-serine + 2-Oxoglutarate <=> 3-Phosphonooxypyruvate + L-Glutamate (R04173, EC 2.6.1.52). Catalysed by phosphoserine aminotransferase: IC762_29085.
2,3,4,5-Tetrahydrodipicolinate <=> (2S,4S)-4-Hydroxy-2,3,4,5-tetrahydrodipicolinate. 2,3,4,5-Tetrahydrodipicolinate + NAD+ + H2O <=> (2S,4S)-4-Hydroxy-2,3,4,5-tetrahydrodipicolinate + NADH + H+ (R04198, EC 1.17.1.8). Catalysed by 4-hydroxy-tetrahydrodipicolinate reductase: IC762_00735.
2,3,4,5-Tetrahydrodipicolinate <=> (2S,4S)-4-Hydroxy-2,3,4,5-tetrahydrodipicolinate. 2,3,4,5-Tetrahydrodipicolinate + NADP+ + H2O <=> (2S,4S)-4-Hydroxy-2,3,4,5-tetrahydrodipicolinate + NADPH + H+ (R04199, EC 1.17.1.8). Catalysed by 4-hydroxy-tetrahydrodipicolinate reductase: IC762_00735.
3-Chloro-cis,cis-muconate <=> Protoanemonin. 3-Chloro-cis,cis-muconate <=> Protoanemonin + Hydrochloric acid + CO2 (R05390, EC 5.5.1.1). Catalysed by muconate cycloisomerase: IC762_14345.
Protoanemonin <=> cis-Acetylacrylate. Protoanemonin + H2O <=> cis-Acetylacrylate (R05510, EC 3.1.1.45). Catalysed by carboxymethylenebutenolidase: IC762_06860, IC762_08675, IC762_22900, IC762_35005, IC762_35120.
2-Bromomaleylacetate <=> 2-Maleylacetate. 2-Bromomaleylacetate + NADH + H+ <=> 2-Maleylacetate + NAD+ + Bromide (R07781, EC 1.3.1.32). Catalysed by maleylacetate reductase: IC762_28460, IC762_34695.
2,3,4,5-Tetrahydrodipicolinate <=> N-Succinyl-2-L-amino-6-oxoheptanedioate. Succinyl-CoA + 2,3,4,5-Tetrahydrodipicolinate + H2O <=> CoA + N-Succinyl-2-L-amino-6-oxoheptanedioate (R04365, EC 2.3.1.117). Catalysed by 2,3,4,5-tetrahydropyridine-2,6-dicarboxylate N-succinyltransferase: dapD (IC762_33720), dapD (IC762_34290).
N-Succinyl-LL-2,6-diaminoheptanedioate <=> N-Succinyl-2-L-amino-6-oxoheptanedioate. N-Succinyl-LL-2,6-diaminoheptanedioate + 2-Oxoglutarate <=> N-Succinyl-2-L-amino-6-oxoheptanedioate + L-Glutamate (R04475, EC 2.6.1.17). Catalysed by acetylornithine/N-succinyldiaminopimelate aminotransferase: IC762_18680, IC762_32400; N-succinyldiaminopimelate aminotransferase: IC762_14785.
4-Carboxy-4-hydroxy-2-oxoadipate <=> (1E,3E)-4-Hydroxybuta-1,3-diene-1,2,4-tricarboxylate. 4-Carboxy-4-hydroxy-2-oxoadipate <=> (1E)-4-Oxobut-1-ene-1,2,4-tricarboxylate + H2O (R04478, EC 4.2.1.83). Catalysed by 4-oxalmesaconate hydratase: IC762_07875.
cis-4-Carboxymethylenebut-2-en-4-olide <=> 2-Maleylacetate. cis-4-Carboxymethylenebut-2-en-4-olide + H2O <=> 2-Maleylacetate (R03893, EC 3.1.1.45). Catalysed by carboxymethylenebutenolidase: IC762_06860, IC762_08675, IC762_22900, IC762_35005, IC762_35120.
3-Sulfocatechol <=> 2-Hydroxymuconate. 3-Sulfocatechol + Oxygen + H2O <=> 2-Hydroxymuconate + Sulfite (R07795, EC 1.13.11.2). Catalysed by catechol 2,3-dioxygenase: IC762_34510.
Ethanol <=> Acetaldehyde. Ethanol + 2 Ferricytochrome c <=> 2 Ferrocytochrome c + Acetaldehyde + 2 H+ (R05198, EC 1.1.2.8). Catalysed by alcohol dehydrogenase (cytochrome c): IC762_22205, IC762_25825.
Parathion <=> Paraoxon. Parathion + [Reduced NADPH---hemoprotein reductase] + Oxygen <=> Paraoxon + [Oxidized NADPH---hemoprotein reductase] + Sulfur + H2O (R05259, EC 1.14.14.1). Catalysed by cytochrome P450 / NADPH-cytochrome P450 reductase: IC762_10885.
1,2-Dichloroethane <=> 2-Chloroethanol. 1,2-Dichloroethane + H2O <=> 2-Chloroethanol + Hydrochloric acid (R05284, EC 3.8.1.5). Catalysed by haloalkane dehalogenase: IC762_07260.
2-Chloroethanol <=> Chloroacetaldehyde. 2-Chloroethanol + 2 Ferricytochrome c <=> Chloroacetaldehyde + 2 Ferrocytochrome c + 2 H+ (R05285, EC 1.1.2.8). Catalysed by alcohol dehydrogenase (cytochrome c): IC762_22205, IC762_25825.
Chloroacetaldehyde <=> Chloroacetic acid. Chloroacetaldehyde + NAD+ + H2O <=> Chloroacetic acid + NADH + H+ (R05286, EC 1.2.1.3). Catalysed by aldehyde dehydrogenase (NAD+): IC762_05995, IC762_10590, IC762_10650, IC762_20470, IC762_25955.
Chloroacetic acid <=> Glycolate. Chloroacetic acid + H2O <=> Glycolate + Hydrochloric acid (R05287, EC 3.8.1.2, 3.8.1.3). Catalysed by 2-haloacid dehalogenase: IC762_03435, IC762_04215, IC762_06280, IC762_07325, IC762_09070, IC762_17125; haloacetate dehalogenase: IC762_06585.
4-Methylmuconolactone <=> 3-Methyl-cis,cis-hexadienedioate (R05300, EC 5.5.1.1). Catalysed by muconate cycloisomerase: IC762_14345.
trans-1,3-Dichloropropene <=> trans-3-Chloro-2-propene-1-ol. trans-1,3-Dichloropropene + H2O <=> trans-3-Chloro-2-propene-1-ol + Hydrochloric acid (R05367, EC 3.8.1.5). Catalysed by haloalkane dehalogenase: IC762_07260.
trans-3-Chloro-2-propene-1-ol <=> trans-3-Chloroallyl aldehyde. trans-3-Chloro-2-propene-1-ol + NAD+ <=> trans-3-Chloroallyl aldehyde + NADH + H+ (R05233, EC 1.1.1.1). Catalysed by alcohol dehydrogenase: IC762_01760, IC762_10465; S-(hydroxymethyl)glutathione dehydrogenase / alcohol dehydrogenase: IC762_25685, IC762_33140; alcohol dehydrogenase, propanol-preferring: IC762_15965.
trans-3-Chloroallyl aldehyde <=> trans-3-Chloroacrylic acid. trans-3-Chloroallyl aldehyde + H2O <=> trans-3-Chloroacrylic acid + 2 H+ (R05237, EC 1.2.1.3). Catalysed by aldehyde dehydrogenase (NAD+): IC762_05995, IC762_10590, IC762_10650, IC762_20470, IC762_25955.
cis-1,3-Dichloropropene <=> cis-3-Chloro-2-propene-1-ol. cis-1,3-Dichloropropene + H2O <=> cis-3-Chloro-2-propene-1-ol + Hydrochloric acid (R05368, EC 3.8.1.5). Catalysed by haloalkane dehalogenase: IC762_07260.
cis-3-Chloro-2-propene-1-ol <=> cis-3-Chloroallyl aldehyde. cis-3-Chloro-2-propene-1-ol + NAD+ <=> cis-3-Chloroallyl aldehyde + NADH + H+ (R05234, EC 1.1.1.1). Catalysed by alcohol dehydrogenase: IC762_01760, IC762_10465; S-(hydroxymethyl)glutathione dehydrogenase / alcohol dehydrogenase: IC762_25685, IC762_33140; alcohol dehydrogenase, propanol-preferring: IC762_15965.
cis-3-Chloroallyl aldehyde <=> cis-3-Chloroacrylic acid. cis-3-Chloroallyl aldehyde + H2O <=> cis-3-Chloroacrylic acid + 2 H+ (R05238, EC 1.2.1.3). Catalysed by aldehyde dehydrogenase (NAD+): IC762_05995, IC762_10590, IC762_10650, IC762_20470, IC762_25955.
1,3,4,6-Tetrachloro-1,4-cyclohexadiene <=> 2,4,5-Trichloro-2,5-cyclohexadiene-1-ol. 1,3,4,6-Tetrachloro-1,4-cyclohexadiene + H2O <=> 2,4,5-Trichloro-2,5-cyclohexadiene-1-ol + Hydrochloric acid (R05369, EC 3.8.1.5). Catalysed by haloalkane dehalogenase: IC762_07260.
2,4,5-Trichloro-2,5-cyclohexadiene-1-ol <=> 2,5-Dichloro-2,5-cyclohexadiene-1,4-diol. 2,4,5-Trichloro-2,5-cyclohexadiene-1-ol + H2O <=> 2,5-Dichloro-2,5-cyclohexadiene-1,4-diol + Hydrochloric acid (R05370, EC 3.8.1.5). Catalysed by haloalkane dehalogenase: IC762_07260.
2,4-Dichlorophenoxyacetate <=> 2,4-Dichlorophenol. 2,4-Dichlorophenoxyacetate + 2-Oxoglutarate + Oxygen <=> 2,4-Dichlorophenol + Glyoxylate + Succinate + CO2 (R05419, EC 1.14.11.-). Catalysed by 2,4-dichlorophenoxyacetate dioxygenase: IC762_31875, IC762_34705.
3-Vinylcatechol <=> 2-Hydroxy-6-oxoocta-2,4,7-trienoate. 3-Vinylcatechol + Oxygen <=> 2-Hydroxy-6-oxoocta-2,4,7-trienoate (R05404, EC 1.13.11.2). Catalysed by catechol 2,3-dioxygenase: IC762_34510.
3-(3-Hydroxyphenyl)propanoic acid <=> 3-(2,3-Dihydroxyphenyl)propanoate. 3-(3-Hydroxyphenyl)propanoic acid + Oxygen + NADH + H+ <=> 3-(2,3-Dihydroxyphenyl)propanoate + H2O + NAD+ (R06786, EC 1.14.13.127). Catalysed by 3-(3-hydroxy-phenyl)propionate hydroxylase: IC762_02475, IC762_08210.
Phenylpropanoate <=> cis-3-(Carboxy-ethyl)-3,5-cyclo-hexadiene-1,2-diol. Phenylpropanoate + Oxygen + NADH + H+ <=> cis-3-(Carboxy-ethyl)-3,5-cyclo-hexadiene-1,2-diol + NAD+ (R06782, EC 1.14.12.19). Catalysed by 3-phenylpropionate/trans-cinnamate dioxygenase ferredoxin reductase component: IC762_10700.
4-Chlorophenoxyacetate <=> 4-Chlorophenol. 4-Chlorophenoxyacetate + 2-Oxoglutarate + Oxygen <=> 4-Chlorophenol + Glyoxylate + Succinate + CO2 (R05493, EC 1.14.11.-). Catalysed by 2,4-dichlorophenoxyacetate dioxygenase: IC762_31875, IC762_34705.
4-Chlorocatechol <=> 3-Chloro-cis,cis-muconate. 4-Chlorocatechol + Oxygen <=> 3-Chloro-cis,cis-muconate (R04258, EC 1.13.11.1). Catalysed by catechol 1,2-dioxygenase: IC762_14350.
4-Chlorocatechol <=> 5-Chloro-2-hydroxymuconic semialdehyde. 4-Chlorocatechol + Oxygen <=> 5-Chloro-2-hydroxymuconic semialdehyde (R05406, EC 1.13.11.2). Catalysed by catechol 2,3-dioxygenase: IC762_34510.
cis-2-Chloro-4-carboxymethylenebut-2-en-1,4-olide <=> 2-Chloromaleylacetate. cis-2-Chloro-4-carboxymethylenebut-2-en-1,4-olide + H2O <=> 2-Chloromaleylacetate (R05511, EC 3.1.1.45). Catalysed by carboxymethylenebutenolidase: IC762_06860, IC762_08675, IC762_22900, IC762_35005, IC762_35120.
trans-4-Carboxymethylenebut-2-en-4-olide <=> 2-Maleylacetate. trans-4-Carboxymethylenebut-2-en-4-olide + H2O <=> 2-Maleylacetate (R06838, EC 3.1.1.45). Catalysed by carboxymethylenebutenolidase: IC762_06860, IC762_08675, IC762_22900, IC762_35005, IC762_35120.
1-Carboxybiuret <=> Urea-1,3-dicarboxylate. 1-Carboxybiuret + H2O <=> Urea-1,3-dicarboxylate + Ammonia (R12333, EC 3.5.1.131). Catalysed by 1-carboxybiuret hydrolase: IC762_32635.
Urea-1-carboxylate <=> CO2. Urea-1-carboxylate + H2O <=> 2 CO2 + 2 Ammonia (R00005, EC 3.5.1.54). Catalysed by allophanate hydrolase: atzF (IC762_32620).
Biuret <=> Urea-1-carboxylate. Biuret + H2O <=> Urea-1-carboxylate + Ammonia (R05563, EC 3.5.1.84). Catalysed by biuret amidohydrolase: IC762_09980.
Ferulate <=> Feruloyl-CoA. Ferulate + CoA + ATP <=> Feruloyl-CoA + Products of ATP breakdown (R05744, EC 6.2.1.34). Catalysed by trans-feruloyl-CoA synthase: IC762_32615, IC762_33070, IC762_33970.
N-Cyclohexylformamide <=> Cyclohexyl isocyanide. N-Cyclohexylformamide <=> Cyclohexyl isocyanide + H2O (R05771, EC 4.2.1.103). Catalysed by cyclohexyl-isocyanide hydratase: IC762_05835, IC762_16675.
(4S,7R)-4-Isopropenyl-7-methyl-2-oxo-oxepanone <=> (3S)-6-Hydroxy-3-isopropenyl-heptanoate. (4S,7R)-4-Isopropenyl-7-methyl-2-oxo-oxepanone + H2O <=> (3S)-6-Hydroxy-3-isopropenyl-heptanoate (R06392, EC 3.1.1.83). Catalysed by epsilon-lactone hydrolase: IC762_01295.
(R)-Limonene <=> Limonene-1,2-epoxide. (R)-Limonene + NADH + Oxygen + H+ <=> Limonene-1,2-epoxide + NAD+ + H2O (R06398, EC 1.14.13.107). Catalysed by limonene 1,2-monooxygenase: IC762_02665.
2,5-Dichloro-carboxymethylenebut-2-en-4-olide <=> 2,5-Dichloro-4-oxohex-2-enedioate. 2,5-Dichloro-carboxymethylenebut-2-en-4-olide + H2O <=> 2,5-Dichloro-4-oxohex-2-enedioate (R06835, EC 3.1.1.45). Catalysed by carboxymethylenebutenolidase: IC762_06860, IC762_08675, IC762_22900, IC762_35005, IC762_35120.
2,5-Dichloro-4-oxohex-2-enedioate <=> 2-Chloro-3-oxoadipate. 2,5-Dichloro-4-oxohex-2-enedioate + 2 NADH + 2 H+ <=> 2-Chloro-3-oxoadipate + Hydrochloric acid + 2 NAD+ (R06848, EC 1.3.1.32). Catalysed by maleylacetate reductase: IC762_28460, IC762_34695.
4'-Hydroxyacetophenone <=> 4-Hydroxyphenyl acetate. 4'-Hydroxyacetophenone + NADPH + H+ + Oxygen <=> 4-Hydroxyphenyl acetate + NADP+ + H2O (R06892, EC 1.14.13.84). Catalysed by 4-hydroxyacetophenone monooxygenase: IC762_25630.
1-Hydroxymethylnaphthalene <=> 1-Naphthaldehyde. 1-Hydroxymethylnaphthalene + NAD+ <=> 1-Naphthaldehyde + NADH + H+ (R06917, EC 1.1.1.1). Catalysed by alcohol dehydrogenase: IC762_01760, IC762_10465; S-(hydroxymethyl)glutathione dehydrogenase / alcohol dehydrogenase: IC762_25685, IC762_33140; alcohol dehydrogenase, propanol-preferring: IC762_15965.
(2-Naphthyl)methanol <=> 2-Naphthaldehyde. (2-Naphthyl)methanol + NAD+ <=> 2-Naphthaldehyde + NADH + H+ (R06927, EC 1.1.1.1). Catalysed by alcohol dehydrogenase: IC762_01760, IC762_10465; S-(hydroxymethyl)glutathione dehydrogenase / alcohol dehydrogenase: IC762_25685, IC762_33140; alcohol dehydrogenase, propanol-preferring: IC762_15965.
Phenylacetonitrile <=> 2-Phenylacetamide. Phenylacetonitrile + H2O <=> 2-Phenylacetamide (R07854, EC 4.2.1.84). Catalysed by nitrile hydratase subunit alpha: nthA; nitrile hydratase subunit beta: nthB.
2-Phenylacetamide <=> Phenylacetic acid. 2-Phenylacetamide + H2O <=> Phenylacetic acid + Ammonia (R02540, EC 3.5.1.4). Catalysed by amidase: IC762_03170, IC762_11055, IC762_11120, IC762_11160, IC762_11295, IC762_13735, IC762_20760, IC762_23895, IC762_27405, IC762_33130.
Phenylacetonitrile <=> Phenylacetic acid. Phenylacetonitrile + 2 H2O <=> Phenylacetic acid + Ammonia (R07855, EC 3.5.5.1). Catalysed by nitrilase: IC762_21095.
alpha-Oxo-benzeneacetic acid <=> Benzaldehyde. alpha-Oxo-benzeneacetic acid <=> Benzaldehyde + CO2 (R01764, EC 4.1.1.7). Catalysed by benzoylformate decarboxylase: IC762_05640, IC762_06015, IC762_28265.
beta-1,2,3,4,5,6-Hexachlorocyclohexane <=> beta-2,3,4,5,6-Pentachlorocyclohexanol. beta-1,2,3,4,5,6-Hexachlorocyclohexane + H2O <=> beta-2,3,4,5,6-Pentachlorocyclohexanol + Hydrochloric acid (R07669, EC 3.8.1.5). Catalysed by haloalkane dehalogenase: IC762_07260.
beta-2,3,4,5,6-Pentachlorocyclohexanol <=> beta-2,3,5,6-Tetrachloro-1,4-cyclohexanediol. beta-2,3,4,5,6-Pentachlorocyclohexanol + H2O <=> beta-2,3,5,6-Tetrachloro-1,4-cyclohexanediol + Hydrochloric acid (R07670, EC 3.8.1.5). Catalysed by haloalkane dehalogenase: IC762_07260.
Bromoxynil <=> 3,5-Dibromo-4-hydroxybenzamide. Bromoxynil + H2O <=> 3,5-Dibromo-4-hydroxybenzamide (R07780, EC 4.2.1.84). Catalysed by nitrile hydratase subunit alpha: nthA; nitrile hydratase subunit beta: nthB.
Thiobenzamide <=> Thiobenzamide S-oxide. Thiobenzamide + Oxygen + NADPH + H+ <=> Thiobenzamide S-oxide + NADP+ + H2O (R07836, EC 1.14.13.-). Catalysed by monooxygenase: IC762_03580.
Thiobenzamide S-oxide <=> Thiobenzamide S,S-dioxide. Thiobenzamide S-oxide + NADPH + H+ + Oxygen <=> Thiobenzamide S,S-dioxide + NADP+ + H2O (R07837, EC 1.14.13.-). Catalysed by monooxygenase: IC762_03580.
Benzonitrile <=> Benzoate. Benzonitrile + 2 H2O <=> Benzoate + Ammonia (R05591, EC 3.5.5.1). Catalysed by nitrilase: IC762_21095.
Benzonitrile <=> Benzamide. Benzonitrile + H2O <=> Benzamide (R05596, EC 4.2.1.84). Catalysed by nitrile hydratase subunit alpha: nthA; nitrile hydratase subunit beta: nthB.
Benzamide <=> Benzoate. Benzamide + H2O <=> Benzoate + Ammonia (R05590, EC 3.5.1.4). Catalysed by amidase: IC762_03170, IC762_11055, IC762_11120, IC762_11160, IC762_11295, IC762_13735, IC762_20760, IC762_23895, IC762_27405, IC762_33130.
Trinitrotoluene <=> 4-Hydroxylamino-2,6-dinitrotoluene. Trinitrotoluene + 2 NADPH + 2 H+ <=> 4-Hydroxylamino-2,6-dinitrotoluene + 2 NADP+ + H2O (R08014, EC 1.-.-.-). Catalysed by N-ethylmaleimide reductase: IC762_06005, IC762_08475.
Trinitrotoluene <=> 4-Hydroxylamino-2,6-dinitrotoluene. Trinitrotoluene + 2 NADH + 2 H+ <=> 4-Hydroxylamino-2,6-dinitrotoluene + 2 NAD+ + H2O (R08017, EC 1.-.-.-). Catalysed by N-ethylmaleimide reductase: IC762_06005, IC762_08475.
Trinitrotoluene <=> 2-Hydroxylamino-4,6-dinitrotoluene. Trinitrotoluene + 2 NADH + 2 H+ <=> 2-Hydroxylamino-4,6-dinitrotoluene + 2 NAD+ + H2O (R08042, EC 1.-.-.-). Catalysed by N-ethylmaleimide reductase: IC762_06005, IC762_08475.
Links (R)-(+)-Citronellal and Citronellate. (R)-(+)-Citronellal + NAD+ + H2O <=> Citronellate + NADH + H+ (R08087, EC 1.2.1.-). Catalysed by citronellol/citronellal dehydrogenase: IC762_14235.
Links (S)-(-)-Citronellal and Citronellate. (S)-(-)-Citronellal + NAD+ + H2O <=> Citronellate + NADH + H+ (R08096, EC 1.2.1.-). Catalysed by citronellol/citronellal dehydrogenase: IC762_14235.
3-Fluorocatechol <=> 2-Fluoro-cis,cis-muconate. 3-Fluorocatechol + Oxygen <=> 2-Fluoro-cis,cis-muconate (R08114, EC 1.13.11.1). Catalysed by catechol 1,2-dioxygenase: IC762_14350.
5-Fluoromuconolactone <=> 2-Maleylacetate. 5-Fluoromuconolactone + H2O <=> 2-Maleylacetate + Hydrofluoric acid (R08120, EC 3.1.1.45). Catalysed by carboxymethylenebutenolidase: IC762_06860, IC762_08675, IC762_22900, IC762_35005, IC762_35120.
4-Fluorocatechol <=> 3-Fluoro-cis,cis-muconate. 4-Fluorocatechol + Oxygen <=> 3-Fluoro-cis,cis-muconate (R08115, EC 1.13.11.1). Catalysed by catechol 1,2-dioxygenase: IC762_14350.
3-Fluoro-cis,cis-muconate <=> 4-Fluoromuconolactone (R08116, EC 5.5.1.1). Catalysed by muconate cycloisomerase: IC762_14345.
4-Fluoromuconolactone <=> 2-Maleylacetate. 4-Fluoromuconolactone + H2O <=> 2-Maleylacetate + Hydrofluoric acid (R08121, EC 3.1.1.45). Catalysed by carboxymethylenebutenolidase: IC762_06860, IC762_08675, IC762_22900, IC762_35005, IC762_35120.
L-Fucose <=> L-Fucono-1,5-lactone. L-Fucose + NAD+ <=> L-Fucono-1,5-lactone + NADH + H+ (R08926, EC 1.1.1.122). Catalysed by D-threo-aldose 1-dehydrogenase: IC762_28530.
L-Fucono-1,5-lactone <=> L-Fuconate. L-Fucono-1,5-lactone + H2O <=> L-Fuconate (R10689, EC 3.1.1.120). Catalysed by L-fucono-1,5-lactonase: IC762_28525.
2-Dehydro-3-deoxy-L-fuconate <=> 2,4-Diketo-3-deoxy-L-fuconate. 2-Dehydro-3-deoxy-L-fuconate + NAD+ <=> 2,4-Diketo-3-deoxy-L-fuconate + NADH + H+ (R10690, EC 1.1.1.434). Catalysed by 2-dehydro-3-deoxy-L-fuconate 4-dehydrogenase: IC762_15075.
Tetrachlorocatechol <=> Tetrachloro-cis,cis-muconate. Tetrachlorocatechol + Oxygen <=> Tetrachloro-cis,cis-muconate (R09134, EC 1.13.11.1). Catalysed by catechol 1,2-dioxygenase: IC762_14350.
2,3,5-Trichlorodienelactone <=> 2,3,5-Trichloromaleylacetate. 2,3,5-Trichlorodienelactone + H2O <=> 2,3,5-Trichloromaleylacetate (R09136, EC 3.1.1.45). Catalysed by carboxymethylenebutenolidase: IC762_06860, IC762_08675, IC762_22900, IC762_35005, IC762_35120.
2,3,5-Trichloromaleylacetate <=> 2,4-Dichloro-3-oxoadipate. 2,3,5-Trichloromaleylacetate + 2 NADH + 2 H+ <=> 2,4-Dichloro-3-oxoadipate + 2 NAD+ + Hydrochloric acid (R09137, EC 1.3.1.32). Catalysed by maleylacetate reductase: IC762_28460, IC762_34695.
2,3,5-Trichloromaleylacetate <=> 2,4-Dichloro-3-oxoadipate. 2,3,5-Trichloromaleylacetate + 2 NADPH + 2 H+ <=> 2,4-Dichloro-3-oxoadipate + 2 NADP+ + Hydrochloric acid (R09138, EC 1.3.1.32). Catalysed by maleylacetate reductase: IC762_28460, IC762_34695.
3-Chloro-2-methyldienelactone <=> 3-Chloro-2-methylmaleylacetate. 3-Chloro-2-methyldienelactone + H2O <=> 3-Chloro-2-methylmaleylacetate (R09220, EC 3.1.1.45). Catalysed by carboxymethylenebutenolidase: IC762_06860, IC762_08675, IC762_22900, IC762_35005, IC762_35120.
2-Chloro-5-methyl-cis-dienelactone <=> 2-Chloro-5-methylmaleylacetate. 2-Chloro-5-methyl-cis-dienelactone + H2O <=> 2-Chloro-5-methylmaleylacetate (R09222, EC 3.1.1.45). Catalysed by carboxymethylenebutenolidase: IC762_06860, IC762_08675, IC762_22900, IC762_35005, IC762_35120.
2-Chloro-5-methylmaleylacetate <=> 5-Methylmaleylacetate. 2-Chloro-5-methylmaleylacetate + NADH + H+ <=> 5-Methylmaleylacetate + NAD+ + Hydrochloric acid (R09223, EC 1.3.1.32). Catalysed by maleylacetate reductase: IC762_28460, IC762_34695.
5-Methylmaleylacetate <=> 2-Methyl-3-oxoadipate. 5-Methylmaleylacetate + NADH + H+ <=> 2-Methyl-3-oxoadipate + NAD+ (R09224, EC 1.3.1.32). Catalysed by maleylacetate reductase: IC762_28460, IC762_34695.
(S)-Limonene <=> (4S)-Limonene-1,2-epoxide. (S)-Limonene + NADH + H+ + Oxygen <=> (4S)-Limonene-1,2-epoxide + NAD+ + H2O (R09385, EC 1.14.13.107). Catalysed by limonene 1,2-monooxygenase: IC762_02665.
(S)-Limonene <=> (4S)-Limonene-1,2-epoxide. (S)-Limonene + NADPH + Oxygen + H+ <=> (4S)-Limonene-1,2-epoxide + NADP+ + H2O (R09389, EC 1.14.13.107). Catalysed by limonene 1,2-monooxygenase: IC762_02665.
(R)-Limonene <=> Limonene-1,2-epoxide. (R)-Limonene + NADPH + Oxygen + H+ <=> Limonene-1,2-epoxide + NADP+ + H2O (R09393, EC 1.14.13.107). Catalysed by limonene 1,2-monooxygenase: IC762_02665.
Links beta-Citronellol and (R)-(+)-Citronellal. beta-Citronellol + NAD+ <=> (R)-(+)-Citronellal + NADH + H+ (R10125, EC 1.1.1.-). Catalysed by citronellol/citronellal dehydrogenase: IC762_14235.
Links (-)-Citronellol and (S)-(-)-Citronellal. (-)-Citronellol + NAD+ <=> (S)-(-)-Citronellal + NADH + H+ (R10126, EC 1.1.1.-). Catalysed by citronellol/citronellal dehydrogenase: IC762_14235.
Methanesulfonic acid <=> Sulfite. Methanesulfonic acid + Reduced FMN + Oxygen <=> FMN + Sulfite + H2O + Formaldehyde (R10206, EC 1.14.14.34, 1.14.14.5). Catalysed by alkanesulfonate monooxygenase: IC762_02605, IC762_10110, ssuD (IC762_28855).

Other genes on the map:
IC762_25950: RbsD/FucU family protein [K02431; EC 5.1.3.29]
IC762_24410: (2Fe-2S)-binding protein [K04755]

This pathway is Microbial metabolism in diverse environments - Bradyrhizobium genosp. L.
KEGG pathway bgk01120

Modules complete in this genome:
Pentose phosphate pathway (Pentose phosphate cycle) (M00004)
Pentose phosphate pathway, oxidative phase, glucose-6P => ribulose-5P (M00006)
Pentose phosphate pathway, non-oxidative phase, fructose-6P => ribose-5P (M00007)
Assimilatory sulfate reduction, sulfate => H2S (M00176)
Assimilatory nitrate reduction, nitrate => ammonia (M00531)
Sulfur oxidation, SOX system, thiosulfate => sulfate (M00595)
Catechol ortho-cleavage, catechol => 3-oxoadipate (M00568)
CAM (Crassulacean acid metabolism), dark (M00168)
Reductive pentose phosphate cycle (Calvin cycle) (M00165)
CAM (Crassulacean acid metabolism), light (M00169)

Related pathways:
Glycolysis / Gluconeogenesis; Citrate cycle (TCA cycle); Pentose phosphate pathway; Fructose and mannose metabolism; Ascorbate and aldarate metabolism; Purine metabolism; Glycine, serine and threonine metabolism; Lysine biosynthesis; Lysine degradation; Tyrosine metabolism; Phenylalanine metabolism; Chlorocyclohexane and chlorobenzene degradation; Benzoate degradation; Fluorobenzoate degradation; Phosphonate and phosphinate metabolism; Inositol phosphate metabolism; Pyruvate metabolism; Xylene degradation; Toluene degradation; Chloroalkane and chloroalkene degradation; Naphthalene degradation; Aminobenzoate degradation; Glyoxylate and dicarboxylate metabolism; Nitrotoluene degradation; Styrene degradation; Methane metabolism; Carbon fixation in photosynthetic organisms; Vitamin B6 metabolism; Nicotinate and nicotinamide metabolism; Atrazine degradation; Limonene degradation; Pinene, camphor and geraniol degradation; Nitrogen metabolism; Sulfur metabolism; Caprolactam degradation
